Lactobacillus reuteri strain 111l (Tjmoutinho/Lactobacillus): Anthocyanin biosynthesis
Organism: Limosilactobacillus reuteri
6 reactions and 1 gene.
The model file names no subsystems; reactions are grouped by the subsystem or pathway that their identifiers have in BiGG, VMH, KEGG or MetaCyc, so a group may be only a fragment of its pathway.

reaction | equation | compartment | EC | gene rule | PMID
hydroxycinnamoyl-CoA:anthocyanidin 3,5-diglucoside 5-O-glucoside-6'''-O-hydroxycinnamoyltransferase | 4-Coumaroyl-CoA + Pelargonin <-> CoA + Pelargonidin 3-O-beta-D-glucoside 5-O-(6-coumaroyl-beta-D-glucoside) | cytosol | 2.3.1.153 | 1598_._331_._peg_._2259 | -
hydroxycinnamoyl-CoA:anthocyanidin 3,5-diglucoside 5-O-glucoside-6'''-O-hydroxycinnamoyltransferase | Caffeoyl-CoA + Cyanin <-> CoA + Cyanidin 3-glucoside 5-caffeoylglucoside | cytosol | 2.3.1.153 | 1598_._331_._peg_._2259 | -
hydroxycinnamoyl-CoA:anthocyanidin 3,5-diglucoside 5-O-glucoside-6'''-O-hydroxycinnamoyltransferase | Caffeoyl-CoA + Delphin <-> CoA + Delphinidin 3-glucoside 5-caffoyl-glucoside | cytosol | 2.3.1.153 | 1598_._331_._peg_._2259 | -
hydroxycinnamoyl-CoA:anthocyanidin 3,5-diglucoside 5-O-glucoside-6'''-O-hydroxycinnamoyltransferase | 4-Coumaroyl-CoA + Delphin <-> CoA + Delphinidin 3-O-beta-D-glucoside 5-O-(6-coumaroyl-beta-D-glucoside) | cytosol | 2.3.1.153 | 1598_._331_._peg_._2259 | -
hydroxycinnamoyl-CoA:anthocyanidin 3,5-diglucoside 5-O-glucoside-6'''-O-hydroxycinnamoyltransferase | Caffeoyl-CoA + Pelargonin <-> CoA + Pelargonidin 3-glucoside 5-caffeoylglucoside | cytosol | 2.3.1.153 | 1598_._331_._peg_._2259 | -
hydroxycinnamoyl-CoA:anthocyanidin 3,5-diglucoside 5-O-glucoside-6'''-O-hydroxycinnamoyltransferase | 4-Coumaroyl-CoA + Cyanin <-> CoA + Cyanidin 3-O-beta-D-glucoside 5-O-(6-coumaroyl-beta-D-glucoside) | cytosol | 2.3.1.153 | 1598_._331_._peg_._2259 | -